Valine, leucine and isoleucine degradation in Collinsella aerofaciens
Subsystem of 74426.49 (emmamglass/Bacterial_Pathogens_GENRE_Database), a genome-scale metabolic model of Collinsella aerofaciens. It holds 13 reactions and 5 genes.
The model file names no subsystems; reactions are grouped by the subsystem or pathway that their identifiers have in BiGG, VMH, KEGG or MetaCyc, so a group may be only a fragment of its pathway.
The model names genes by KEGG entries, such as caer:CSV91_06340. These are probably homologs, not this organism's own genes.

1. 3-Hydroxy-2-methylpropanoate:NAD+ oxidoreductase, EC 1.1.1.31, 1.1.1.35
   (2R)-3-hydroxy-2-methylpropanoate + NAD ⇌ (2S)-2-methyl-3-oxopropanoate + NADH + H+  (cytosol)
   Genes: caer:CSV91_06340

2. Valine Transaminase, EC 2.6.1.42, 2.6.1.6
   L-Valine + 2-Oxoglutarate ⇌ 3-Methyl-2-oxobutanoate + L-Glutamate  (cytosol)
   Genes: caer:CSV91_07270

3. Isoleucine Transaminase, EC 2.6.1.42
   L-Isoleucine + 2-Oxoglutarate ⇌ 3MOP + L-Glutamate  (cytosol)
   Genes: caer:CSV91_07270

4. BRANCHED-CHAINAMINOTRANSFERLEU-RXN, EC 2.6.1.42, 2.6.1.6, 2.6.1.67
   2-Oxoglutarate + L-Leucine ⇌ 4MOP + L-Glutamate  (cytosol)
   Genes: caer:CSV91_07270

5. 3-methyl-2-oxobutanoate dehydrogenase, 4-Methyl-2-oxopentanoate transforming, EC 1.2.4.4
   TPP + H+ + 4MOP ⇌ 3-Methyl-1-hydroxybutyl-TPP + CO2  (cytosol)
   Genes: sta:STHERM_c19760

6. rxn07433, EC 1.2.4.4
   Lipoamide + 3-Methyl-1-hydroxybutyl-TPP ⇌ S-(3-Methylbutanoyl)-dihydrolipoamide-E + TPP + H+  (cytosol)
   Genes: sta:STHERM_c19760

7. rxn07435, EC 1.2.4.4
   Lipoamide + 2-Methyl-1-hydroxybutyl-TPP ⇌ S-(2-Methylbutanoyl)-dihydrolipoamide-E + TPP + H+  (cytosol)
   Genes: sta:STHERM_c19760

8. 3-methyl-2-oxobutanoate dehydrogenase, 3-Methyl-2-oxopentanoate transforming, EC 1.2.4.4
   TPP + H+ + 3MOP ⇌ CO2 + 2-Methyl-1-hydroxybutyl-TPP  (cytosol)
   Genes: sta:STHERM_c19760

9. 3-methyl-2-oxobutanoate dehydrogenase, 2-Methyl-1-hydroxypropyl-ThPP transforming, EC 1.2.4.4
   2-Methyl-1-hydroxypropyl-TPP + Lipoamide ⇌ TPP + S-(2-Methylpropionyl)-dihydrolipoamide  (cytosol)
   Genes: sta:STHERM_c19760

10. 3-methyl-2-oxobutanoate dehydrogenase, EC 1.2.4.4
   TPP + H+ + 3-Methyl-2-oxobutanoate ⇌ CO2 + 2-Methyl-1-hydroxypropyl-TPP  (cytosol)
   Genes: sta:STHERM_c19760

11. (S)-Methylmalonate semialdehyde:NAD+ oxidoreductase, EC 1.2.1.3
   3-Oxo-2-methylpropanoate + H2O + NAD ⇌ Methylmalonate + NADH + 2 H+  (cytosol)
   Genes: caer:CSV91_00490

12. 2-Methylbutanoyl-Coa:(Acceptor) Oxidoreductase, EC 1.3.8.1, 1.3.99.12, 1.3.99.3
   2-Methylbutyryl-CoA + A ⇌ Tiglyl-CoA + AH2  (cytosol)
   Genes: fnu:FN1424

13. 2-methylpropanoyl-CoA:(acceptor) 2,3-oxidoreductase, EC 1.3.8.1, 1.3.99.-, 1.3.99.12
   Isobutyryl-CoA + A ⇌ Methacrylyl-CoA + AH2  (cytosol)
   Genes: fnu:FN1424